Pathway: Biosynthesis of nucleotide sugars - Paenibacillus thiaminolyticus
KEGG pathway pthi01250
Organism: Paenibacillus thiaminolyticus (Prokaryotes > Bacteria > Bacilli > Paenibacillus)
The steps and any description are KEGG's general ones. This genome's genes are matched to them by orthology.
Only part of this genome's gene assignments is listed here.
Class: Pathway map

## UDP-MurNAc biosynthesis, Fru-6P => UDP-MurNAc (module M00995, complete in this genome)
1) D-Fructose 6-phosphate => D-Glucosamine 6-phosphate. L-Glutamine + D-Fructose 6-phosphate <=> L-Glutamate + D-Glucosamine 6-phosphate (R00768, EC 2.6.1.16). Catalysed by glutamine---fructose-6-phosphate transaminase (isomerizing): NDS46_03310, glmS (NDS46_26260).
2) D-Glucosamine 6-phosphate => alpha-D-Glucosamine 1-phosphate. alpha-D-Glucosamine 1-phosphate <=> D-Glucosamine 6-phosphate (R02060, EC 5.4.2.10). Catalysed by phosphoglucosamine mutase: glmM (NDS46_26265).
3) alpha-D-Glucosamine 1-phosphate => N-Acetyl-alpha-D-glucosamine 1-phosphate. Acetyl-CoA + alpha-D-Glucosamine 1-phosphate <=> CoA + N-Acetyl-alpha-D-glucosamine 1-phosphate (R05332, EC 2.3.1.157). Catalysed by bifunctional UDP-N-acetylglucosamine pyrophosphorylase / glucosamine-1-phosphate N-acetyltransferase: glmU (NDS46_00185).
4) N-Acetyl-alpha-D-glucosamine 1-phosphate => UDP-N-acetyl-alpha-D-glucosamine. UTP + N-Acetyl-alpha-D-glucosamine 1-phosphate <=> Diphosphate + UDP-N-acetyl-alpha-D-glucosamine (R00416, EC 2.7.7.23). Catalysed by bifunctional UDP-N-acetylglucosamine pyrophosphorylase / glucosamine-1-phosphate N-acetyltransferase: glmU.
5) UDP-N-acetyl-alpha-D-glucosamine => UDP-N-acetyl-3-(1-carboxyvinyl)-D-glucosamine. Phosphoenolpyruvate + UDP-N-acetyl-alpha-D-glucosamine <=> UDP-N-acetyl-3-(1-carboxyvinyl)-D-glucosamine + Orthophosphate (R00660, EC 2.5.1.7). Catalysed by UDP-N-acetylglucosamine 1-carboxyvinyltransferase: NDS46_00775, murA (NDS46_09480), murA (NDS46_27555).
6) UDP-N-acetyl-3-(1-carboxyvinyl)-D-glucosamine => UDP-N-acetylmuramate. UDP-N-acetylmuramate + NAD+ <=> UDP-N-acetyl-3-(1-carboxyvinyl)-D-glucosamine + NADH + H+ (R03191, EC 1.3.1.98). Catalysed by UDP-N-acetylmuramate dehydrogenase: murB (NDS46_09475), NDS46_15980. Alternatively: UDP-N-acetylmuramate + NADP+ <=> UDP-N-acetyl-3-(1-carboxyvinyl)-D-glucosamine + NADPH + H+ (R03192, EC 1.3.1.98). Catalysed by UDP-N-acetylmuramate dehydrogenase: murB, NDS46_15980.

## dTDP-L-Rha biosynthesis, Glc-1P => dTDP-L-Rha (module M00793, complete in this genome)
1) D-Glucose 1-phosphate => dTDP-glucose. dTTP + D-Glucose 1-phosphate <=> Diphosphate + dTDP-glucose (R02328, EC 2.7.7.24). Catalysed by glucose-1-phosphate thymidylyltransferase: NDS46_07215, NDS46_19860, NDS46_26945.
2) dTDP-glucose => dTDP-4-oxo-6-deoxy-D-glucose. dTDP-glucose <=> dTDP-4-oxo-6-deoxy-D-glucose + H2O (R06513, EC 4.2.1.46). Catalysed by dTDP-glucose 4,6-dehydratase: rfbB (NDS46_07220), rfbB (NDS46_26935).
3) dTDP-4-oxo-6-deoxy-D-glucose <=> dTDP-4-dehydro-beta-L-rhamnose (R06514, EC 5.1.3.13). Catalysed by dTDP-4-dehydrorhamnose 3,5-epimerase: rfbC (NDS46_25025), rfbC (NDS46_26940).
4) dTDP-4-dehydro-beta-L-rhamnose => dTDP-L-rhamnose. dTDP-L-rhamnose + NADP+ <=> dTDP-4-dehydro-beta-L-rhamnose + NADPH + H+ (R02777, EC 1.1.1.133). Catalysed by dTDP-4-dehydrorhamnose reductase: rfbD (NDS46_25020), rfbD (NDS46_26930).

## UDP-Glc biosynthesis, Glc => UDP-Glc (module M00549, complete in this genome)
1) alpha-D-Glucose => alpha-D-Glucose 6-phosphate. ATP + alpha-D-Glucose <=> ADP + alpha-D-Glucose 6-phosphate (R01786, EC 2.7.1.2). Catalysed by glucokinase: NDS46_01020, NDS46_25375.
2) alpha-D-Glucose 6-phosphate => D-Glucose 1-phosphate. D-Glucose 1-phosphate <=> alpha-D-Glucose 6-phosphate (R00959, EC 5.4.2.2). Catalysed by phosphoglucomutase: NDS46_02260.
3) D-Glucose 1-phosphate => UDP-glucose. UTP + D-Glucose 1-phosphate <=> Diphosphate + UDP-glucose (R00289, EC 2.7.7.9). Catalysed by UTP--glucose-1-phosphate uridylyltransferase: galU (NDS46_01930), galU (NDS46_27010).

## GDP-Man biosynthesis, Fru-6P => GDP-Man (module M01000, complete in this genome)
1) D-Fructose 6-phosphate <=> D-Mannose 6-phosphate. D-Mannose 6-phosphate <=> D-Fructose 6-phosphate (R00772, EC 5.3.1.8). Catalysed by mannose-6-phosphate isomerase: NDS46_23060.
2) D-Mannose 6-phosphate <=> D-Mannose 1-phosphate (R01818, EC 5.4.2.8). Catalysed by mannose-1-phosphate guanylyltransferase / phosphomannomutase: NDS46_22735.
3) D-Mannose 1-phosphate => GDP-mannose. GTP + D-Mannose 1-phosphate <=> Diphosphate + GDP-mannose (R00885, EC 2.7.7.13). Catalysed by mannose-1-phosphate guanylyltransferase: NDS46_22825; mannose-1-phosphate guanylyltransferase / phosphomannomutase: NDS46_22735.

## UDP-Gal biosynthesis, Gal => UDP-Gal (module M00554, complete in this genome)
1) alpha-D-Galactose => alpha-D-Galactose 1-phosphate. ATP + alpha-D-Galactose <=> ADP + alpha-D-Galactose 1-phosphate (R01092, EC 2.7.1.6). Catalysed by galactokinase: NDS46_08335.
2) alpha-D-Galactose 1-phosphate => UDP-alpha-D-galactose. UDP-glucose + alpha-D-Galactose 1-phosphate <=> D-Glucose 1-phosphate + UDP-alpha-D-galactose (R00955, EC 2.7.7.12). Catalysed by UDPglucose--hexose-1-phosphate uridylyltransferase: NDS46_08345.

## CDP-Abe biosynthesis, Glc-1P => CDP-Abe (module M01030, partly present)
1) D-Glucose 1-phosphate => CDP-glucose. CTP + D-Glucose 1-phosphate <=> Diphosphate + CDP-glucose (R00956, EC 2.7.7.33). Catalysed by glucose-1-phosphate cytidylyltransferase: rfbF (NDS46_14725).
2) CDP-glucose => CDP-4-dehydro-6-deoxy-D-glucose. CDP-glucose <=> CDP-4-dehydro-6-deoxy-D-glucose + H2O (R02426, EC 4.2.1.45). Catalysed by CDP-glucose 4,6-dehydratase: rfbG (NDS46_14730).
3) CDP-4-dehydro-6-deoxy-D-glucose => CDP-4-dehydro-3,6-dideoxy-D-glucose. CDP-4-dehydro-3,6-dideoxy-D-glucose + NAD+ + H2O <=> CDP-4-dehydro-6-deoxy-D-glucose + NADH + H+ (R03391, EC 1.17.1.1). Catalysed by CDP-4-dehydro-6-deoxyglucose reductase, E1: rfbH (NDS46_14720). Alternatively: CDP-4-dehydro-3,6-dideoxy-D-glucose + NADP+ + H2O <=> CDP-4-dehydro-6-deoxy-D-glucose + NADPH + H+ (R03392, EC 1.17.1.1). Catalysed by CDP-4-dehydro-6-deoxyglucose reductase, E1: rfbH.
4) CDP-4-dehydro-3,6-dideoxy-D-glucose => CDP-abequose. Reaction R08711.

## GDP-D-Rha biosynthesis, GDP-Man => GDP-D-Rha (module M01018, partly present)
1) GDP-mannose => GDP-4-dehydro-6-deoxy-D-mannose. Reaction R00888.
2) GDP-4-dehydro-6-deoxy-D-mannose => GDP-6-deoxy-D-mannose. GDP-6-deoxy-D-mannose + NAD+ <=> GDP-4-dehydro-6-deoxy-D-mannose + NADH + H+ (R03397, EC 1.1.1.281). Catalysed by GDP-4-dehydro-6-deoxy-D-mannose reductase: NDS46_22630. Alternatively: GDP-6-deoxy-D-mannose + NADP+ <=> GDP-4-dehydro-6-deoxy-D-mannose + NADPH + H+ (R03399, EC 1.1.1.281). Catalysed by GDP-4-dehydro-6-deoxy-D-mannose reductase: NDS46_22630.

## Further reactions
* UDP-N-acetyl-alpha-D-glucosamine => UDP-2-acetamido-2,6-dideoxy-beta-L-arabino-hexos-4-ulose. UDP-N-acetyl-alpha-D-glucosamine <=> UDP-2-acetamido-2,6-dideoxy-beta-L-arabino-hexos-4-ulose + H2O (R09697, EC 4.2.1.115). Catalysed by UDP-N-acetylglucosamine 4,6-dehydratase: NDS46_14480.
* UDP-N-acetyl-alpha-D-glucosamine => UDP-2-acetamido-4-dehydro-2,6-dideoxyglucose. UDP-N-acetyl-alpha-D-glucosamine <=> UDP-2-acetamido-4-dehydro-2,6-dideoxyglucose + H2O (R10266, EC 4.2.1.135). Catalysed by UDP-N-acetylglucosamine 4,6-dehydratase: NDS46_01925.
* UDP-N-acetyl-alpha-D-glucosamine => UDP-N-acetyl-2-amino-2-deoxy-D-glucuronate. UDP-N-acetyl-alpha-D-glucosamine + 2 NAD+ + H2O <=> UDP-N-acetyl-2-amino-2-deoxy-D-glucuronate + 2 NADH + 2 H+ (R00421, EC 1.1.1.136). Catalysed by UDP-N-acetyl-D-glucosamine dehydrogenase: NDS46_03070.
* GDP-4-dehydro-6-deoxy-D-mannose => GDP-4-amino-4,6-dideoxy-alpha-D-mannose. GDP-4-amino-4,6-dideoxy-alpha-D-mannose + 2-Oxoglutarate <=> GDP-4-dehydro-6-deoxy-D-mannose + L-Glutamate (R10460, EC 2.6.1.102). Catalysed by perosamine synthetase: NDS46_22785.
* 1,6-Anhydro-N-acetyl-beta-muramate => N-Acetylmuramic acid 6-phosphate. ATP + 1,6-Anhydro-N-acetyl-beta-muramate + H2O <=> ADP + N-Acetylmuramic acid 6-phosphate (R12755, EC 2.7.1.170). Catalysed by anhydro-N-acetylmuramic acid kinase: NDS46_05820.
* UDP-glucose => UDP-glucuronate. UDP-glucose + H2O + 2 NAD+ <=> UDP-glucuronate + 2 NADH + 2 H+ (R00286, EC 1.1.1.22). Catalysed by UDPglucose 6-dehydrogenase: NDS46_19855.
* UDP-N-acetyl-alpha-D-glucosamine <=> UDP-N-acetyl-D-mannosamine (R00420, EC 5.1.3.14). Catalysed by UDP-N-acetylglucosamine 2-epimerase (non-hydrolysing): wecB (NDS46_27675).
* UDP-glucose <=> UDP-alpha-D-galactose (R00291, EC 5.1.3.2). Catalysed by UDP-glucose 4-epimerase: galE (NDS46_02000), galE (NDS46_08340).
* alpha-D-Glucose 6-phosphate <=> D-Fructose 6-phosphate (R13199, EC 5.3.1.9). Catalysed by glucose-6-phosphate isomerase: NDS46_24070.
* D-Fructose => D-Fructose 6-phosphate. ATP + D-Fructose <=> ADP + D-Fructose 6-phosphate (R00760, EC 2.7.1.4). Catalysed by fructokinase: NDS46_03155.

## Modules complete in this genome
* UDP-Glc biosynthesis, Glc => UDP-Glc (M00549)
* UDP-Gal biosynthesis, Gal => UDP-Gal (M00554)
* dTDP-L-Rha biosynthesis, Glc-1P => dTDP-L-Rha (M00793)
* UDP-GlcNAc biosynthesis, prokaryotes, Fru-6P => UDP-GlcNAc (M00909)
* UDP-MurNAc biosynthesis, Fru-6P => UDP-MurNAc (M00995)
* GDP-Man biosynthesis, Fru-6P => GDP-Man (M01000)
